Glycine, serine and threonine metabolism in an organism or community that the file does not name
Subsystem of Accumulibacter_sp__SK-11_SEED_model (sandialabs/RetSynth), a genome-scale metabolic model of an organism or community that the file does not name. It holds 17 reactions and 22 genes.
The model file names no subsystems; reactions are grouped by the subsystem or pathway that their identifiers have in BiGG, VMH, KEGG or MetaCyc, so a group may be only a fragment of its pathway.

1. Sarcosine:oxygen oxidoreductase (demethylating) (rxn00433_c0), EC 1.5.3.1
   H2O + Sarcosine + O2 -> Formaldehyde + H2O2 + Glycine  (cytosol_0)
   Genes: unknown gene and kb|g.215461.CDS.1407

2. glycine:lipoylprotein oxidoreductase (decarboxylating and (rxn06377_c0), EC 1.4.4.2
   H+ + Lipoylprotein + Glycine -> CO2 + S-Aminomethyldihydrolipoylprotein  (cytosol_0)
   Genes: kb|g.215461.CDS.1936

3. S-aminomethyldihydrolipoylprotein:(6S)-tetrahydrofolate (rxn06600_c0), EC 2.1.2.10
   Tetrahydrofolate + S-Aminomethyldihydrolipoylprotein -> NH3 + 5-10-Methylenetetrahydrofolate + Dihydrolipolprotein  (cytosol_0)
   Genes: kb|g.215461.CDS.1269 and kb|g.215461.CDS.1183

4. 5,10-Methylenetetrahydrofolate:glycine hydroxymethyltransferase (rxn00692_c0), EC 2.1.2.1
   H2O + 5-10-Methylenetetrahydrofolate + Glycine <-> Tetrahydrofolate + L-Serine  (cytosol_0)
   Genes: kb|g.215461.CDS.1342

5. L-Serine hydro-lyase (adding indoleglycerol-phosphate) (rxn01964_c0), EC 4.2.1.20
   Indoleglycerol phosphate + L-Serine -> L-Tryptophan + Glyceraldehyde3-phosphate + H2O  (cytosol_0)
   Genes: kb|g.215461.CDS.145 and kb|g.215461.CDS.402

6. dihydrolipoylprotein:NAD+ oxidoreductase (rxn06493_c0), EC 1.8.1.4
   NAD + Dihydrolipolprotein <-> H+ + NADH + Lipoylprotein  (cytosol_0)
   Genes: (kb|g.215461.CDS.1380 or kb|g.215461.CDS.3835 or kb|g.215461.CDS.1178) or (kb|g.215461.CDS.1269 and unknown genes or (kb|g.215461.CDS.1269 and kb|g.215461.CDS.1936)

7. L-Homoserine:NADP+ oxidoreductase (rxn01302_c0), EC 1.1.1.3
   NADP + L-Homoserine <-> H+ + L-Aspartate4-semialdehyde + NADPH  (cytosol_0)
   Genes: kb|g.215461.CDS.829 or kb|g.215461.CDS.4

8. L-Homoserine:NAD+ oxidoreductase (rxn01301_c0), EC 1.1.1.3
   NAD + L-Homoserine <-> H+ + L-Aspartate4-semialdehyde + NADH  (cytosol_0)
   Genes: kb|g.215461.CDS.829 or kb|g.215461.CDS.4

9. 3-Phospho-D-glycerate:NAD+ 2-oxidoreductase (rxn01101_c0), EC 1.1.1.95
   NAD + 3-Phosphoglycerate <-> H+ + NADH + 3-Phosphonooxypyruvate  (cytosol_0)
   Genes: kb|g.215461.CDS.2324 or kb|g.215461.CDS.3029

10. 3-Phosphoserine:2-oxoglutarate aminotransferase (rxn02914_c0), EC 2.6.1.52
   phosphoserine + 2-Oxoglutarate <-> 3-Phosphonooxypyruvate + L-Glutamate  (cytosol_0)
   Genes: kb|g.215461.CDS.2403

11. L-Cystathionine Lysteine-lyase (deaminating) (rxn00742_c0), EC 4.4.1.1
   H2O + Cystathionine -> L-Cysteine + NH3 + 2-Oxobutyrate  (cytosol_0)
   Genes: kb|g.215461.CDS.2925

12. ATP:L-homoserine O-phosphotransferase (rxn01300_c0), EC 2.7.1.39
   ATP + L-Homoserine <-> O-Phospho-L-homoserine + ADP  (cytosol_0)
   Genes: kb|g.215461.CDS.1111

13. O-Phospho-L-homoserine phospho-lyase (adding water) (rxn01069_c0), EC 4.2.99.2
   H2O + O-Phospho-L-homoserine -> L-Threonine + H+ + Phosphate  (cytosol_0)
   Genes: kb|g.215461.CDS.226

14. L-threonine ammonia-lyase (rxn00737_c0), EC 4.3.1.19
   L-Threonine -> NH3 + 2-Oxobutyrate  (cytosol_0)
   Genes: kb|g.215461.CDS.1699

15. ATP:L-aspartate 4-phosphotransferase (rxn00337_c0), EC 2.7.2.4
   H+ + ATP + L-Aspartate <-> 4-Phospho-L-aspartate + ADP  (cytosol_0)
   Genes: kb|g.215461.CDS.1951

16. L-Aspartate-4-semialdehyde:NADP+ oxidoreductase (phosphorylating) (rxn01643_c0), EC 1.2.1.11
   4-Phospho-L-aspartate + NADPH -> NADP + L-Aspartate4-semialdehyde + Phosphate  (cytosol_0)
   Genes: kb|g.215461.CDS.420

17. L-O-Phosphoserine phosphohydrolase (rxn00420_c0), EC 3.1.3.3
   phosphoserine + H2O -> H+ + Phosphate + L-Serine  (cytosol_0)
   Genes: kb|g.215461.CDS.2127